One subsystem of AGORA2 Streptococcus pneumoniae 2080913, a genome-scale metabolic model of Streptococcus pneumoniae 2080913, version 2.01: 19 reactions and 7 genes.

- Maltose + maltotriose → D-glucose + Maltotetraose in the cytosol. Amylomaltase (maltotriose) (EC 2.4.1.25), encoded by AMCSP17_RS12950.
- H2O + alpha-Methyl-D-glucoside ⇌ D-glucose + methanol in the cytosol. beta-glucosidase (methyl-alpha-D-glucoside) (EC 3.2.1.21), encoded by AMCSP17_RS04470 or AMCSP17_RS12405.
- H2O + beta-Methylglucoside ⇌ D-glucose + methanol in the cytosol. beta-glucosidase (EC 3.2.1.21), encoded by AMCSP17_RS04470 or AMCSP17_RS12405.
- Maltose + Maltotetraose → D-glucose + maltopentaose in the cytosol. Amylomaltase (maltotetraose) (EC 2.4.1.25), encoded by AMCSP17_RS12950.
- Maltose + maltopentaose → D-glucose + Maltohexaose in the cytosol. Amylomaltase (maltopentaose) (EC 2.4.1.25), encoded by AMCSP17_RS12950.
- Maltose + Maltohexaose → D-glucose + maltoheptaose in the cytosol. Amylomaltase (maltohexaose) (EC 2.4.1.25), encoded by AMCSP17_RS12950.
- maltoheptaose + phosphate ⇌ D-Glucose 1-phosphate + Maltohexaose in the cytosol. Maltodextrin phosphorylase (maltoheptaose) (EC 2.4.1.1), encoded by AMCSP17_RS12945.
- maltopentaose + phosphate ⇌ D-Glucose 1-phosphate + Maltotetraose in the cytosol. Maltodextrin phosphorylase (maltopentaose) (EC 2.4.1.1), encoded by AMCSP17_RS12945.
- Maltohexaose + phosphate ⇌ D-Glucose 1-phosphate + maltopentaose in the cytosol. Maltodextrin phosphorylase (maltohexaose) (EC 2.4.1.1), encoded by AMCSP17_RS12945.
- glycogen, structure 2 (glycogenin-1,6-{7[1,4-Glc], 4[1,4-Glc]}) + 8 H2O → 8 D-glucose + glycogen, structure 4 (glycogenin-1,6-{2[1,4-Glc], [1,4-Glc]}) in the extracellular space. Alpha-Amylase, Extracellular (Glygn2 -> Glygn4), no gene assigned.
- glycogen, structure 4 (glycogenin-1,6-{2[1,4-Glc], [1,4-Glc]}) + H2O → D-glucose + glycogen, structure 5 (glycogenin-2[1,4-Glc]) in the extracellular space. Oligo-1, 6-Glucosidase (Glygn4 -> Glygn5), Extracellular, no gene assigned.
- glycogen, structure 5 (glycogenin-2[1,4-Glc]) + H2O → Tyr-194 of apo-glycogenin protein (primer for glycogen synthesis) + Maltose in the extracellular space. Glucoamylase, Extracellular (Glygn5 -> Malt), no gene assigned.
- cellobiose + H2O → 2 D-glucose in the cytosol. 1,4-beta-D-Glucan glucohydrolase (EC 3.2.1.21), encoded by AMCSP17_RS12405 or AMCSP17_RS04470.
- H2O + Sucrose 6-phosphate → D-Fructose + D-Glucose 6-phosphate in the cytosol. beta-fructofuranosidase (EC 3.2.1.26), no gene assigned.
- ADP alpha-D-glucoside(2-) → ADP + Glycogen + H+ in the cytosol. glycogen synthase (ADPGlc) (EC 2.4.1.21), encoded by AMCSP17_RS08475.
- Glycogen + phosphate → D-Glucose 1-phosphate in the cytosol. glycogen phosphorylase, encoded by AMCSP17_RS12945.
- H2O + Maltose → 2 D-glucose in the cytosol. Alpha-Glucosidase (EC 3.2.1.20), encoded by AMCSP17_RS04670.
- H2O + Maltose 6-phosphate → D-Glucose 6-phosphate + D-glucose in the cytosol. maltose-6-phosphate hydrolase (EC 3.2.1.122), no gene assigned.
- H2O + alpha,alpha-Trehalose 6-phosphate → D-Glucose 6-phosphate + D-glucose in the cytosol. trehalose-6-phosphate hydrolase (EC 3.2.1.93), encoded by AMCSP17_RS11625.

Subsystem: Starch and sucrose metabolism